Pathway: Protein export - Enterobacter sp. SGAir0187
KEGG pathway lni03060
Organism: Enterobacter sp. SGAir0187 (Prokaryotes > Bacteria > Enterobacteria > Enterobacter)
Projected from a reference pathway through KEGG orthologs, so not all of it need apply to this organism.
Class: Genetic Information Processing > Folding, sorting and degradation

## Genes
- secY (CWR52_14590): preprotein translocase subunit SecY [K03076]
- CWR52_11505: protein translocase subunit SecE [K03073]
- secG (CWR52_15270): preprotein translocase subunit SecG [K03075]
- secD (CWR52_07395): protein translocase subunit SecD [K03072]
- secF (CWR52_07390): protein translocase subunit SecF [K03074]
- yajC (CWR52_07400): preprotein translocase subunit YajC [K03210]
- yidC (CWR52_12505): membrane protein insertase YidC [K03217]
- secA (CWR52_08525): preprotein translocase subunit SecA [K03070; EC 7.4.2.8]
- secB (CWR52_11915): protein-export chaperone SecB [K03071]
- secM (CWR52_08530): secA regulator SecM [K13301]
- CWR52_17955: signal recognition particle protein [K03106; EC 3.6.5.4]
- ffs (CWR52_07140): signal recognition particle sRNA small type [K01983]
- ftsY (CWR52_11185): signal recognition particle-docking protein FtsY [K03110]
- tatA (CWR52_13650): Sec-independent protein translocase subunit TatA [K03116]
- tatB (CWR52_13655): Sec-independent protein translocase subunit TatB [K03117]
- tatC (CWR52_13660): Sec-independent protein translocase subunit TatC [K03118]
- tatE (CWR52_06215): twin-arginine translocase subunit TatE [K03425]
- CWR52_18210: signal peptidase I [K03100; EC 3.4.21.89]
- CWR52_08820: lipoprotein signal peptidase [K03101; EC 3.4.23.36]
